One subsystem of AGORA2 Pseudomonas aeruginosa PA45, a genome-scale metabolic model of Pseudomonas aeruginosa PA45, version 2.01: 33 reactions and 32 genes.
Reactions are grouped by the subsystem they have in other AGORA2 strains.

1. Cobinamide adenyltransferase, EC 2.5.1.17
   ATP + Cobinamide + proton <-> Adenosyl cobinamide + triphosphate(5-)  (cytoplasm)
   Genes: WP_003455478.1 or H734_RS01725

2. Adenosyl cobinamide kinase, EC 2.7.1.156
   Adenosyl cobinamide + ATP -> Adenosyl cobinamide phosphate + ADP + proton  (cytoplasm)
   Genes: H734_RS01755

3. Adenosyl cobinamide phosphate guanyltransferase, EC 2.7.1.156
   Adenosyl cobinamide phosphate + GTP + proton -> Adenosine-GDP-cobinamide + Diphosphate  (cytoplasm)
   Genes: 1295076.3.342_35.peg

4. Adenosylcobalamin 5-phosphate synthase, EC 3.1.3.73
   Adenosine-GDP-cobinamide + N1-(alpha-D-ribosyl)-5,6-dimethylbenzimidazole -> Adenosylcobalamin + GMP + proton  (cytoplasm)
   Genes: 1295076.3.345_37.peg

5. cob(I)alamin adenosyltransferase, EC 2.5.1.17
   ATP + Cob(I)alamin + proton <-> Adenosylcobalamin + triphosphate(5-)  (cytoplasm)

6. Adenosyl cobinamide kinase (GTP), EC 2.7.1.156
   Adenosyl cobinamide + GTP -> Adenosyl cobinamide phosphate + GDP + proton  (cytoplasm)
   Genes: H734_RS01755

7. precorrin-3B C17-methyltransferase, EC 2.1.1.131
   S-Adenosyl-L-methionine + cobalt-precorrin 3 -> S-Adenosyl-L-homocysteine + cobalt-precorrin 4  (cytoplasm)
   Genes: 1295076.3.2175_9.peg or 1295076.3.2224_9.peg

8. S adenosyl L methionine precorrin 1 C methyltransferase
   S-Adenosyl-L-methionine + Precorrin 1 <-> S-Adenosyl-L-homocysteine + dihydrosirohydrochlorin  (cytoplasm)
   Genes: H734_RS09105 or H734_RS29510 or H734_RS04270

9. S adenosyl L methionine uroporphyrinogen III C methyltransferase
   S-Adenosyl-L-methionine + Uroporphyrinogen III <-> S-Adenosyl-L-homocysteine + proton + Precorrin 1  (cytoplasm)
   Genes: H734_RS29510 or H734_RS09105 or H734_RS04270

10. precorrin-2 C20-methyltransferase, EC 2.1.1.130
   S-Adenosyl-L-methionine + dihydrosirohydrochlorin -> S-Adenosyl-L-homocysteine + proton + Precorrin 3 A  (cytoplasm)
   Genes: 1295076.3.2176.peg

11. Cobalamin biosynthesis protein CobG, EC 1.14.13.83
   proton + 0.5 O2 + Precorrin 3 A -> Precorrin 3B  (cytoplasm)
   Genes: 1295076.3.2178_40.peg

12. precorrin-3B C17-methyltransferase, EC 2.1.1.131
   S-Adenosyl-L-methionine + Precorrin 3B -> S-Adenosyl-L-homocysteine + 3 proton + Precorrin 4  (cytoplasm)
   Genes: 1295076.3.2175_9.peg or 1295076.3.2224_9.peg

13. precorrin-4 C11-methyltransferase, EC 2.1.1.133
   S-Adenosyl-L-methionine + Precorrin 4 -> S-Adenosyl-L-homocysteine + proton + Precorrin 5  (cytoplasm)
   Genes: 1295076.3.2225.peg

14. sirohydrochlorin dehydrogenase (NAD), EC 1.3.1.76, 2.1.1.107
   dihydrosirohydrochlorin + Nicotinamide adenine dinucleotide -> proton + Nicotinamide adenine dinucleotide - reduced + sirohydrochlorin  (cytoplasm)
   Genes: 1295076.3.1839_1.peg or 1295076.3.1839_1.peg or 1295076.3.5933_2.peg or 1295076.3.855_2.peg

15. sirohydrochlorin ferrochelatase, EC 2.1.1.107, 1.3.1.76, 4.99.1.4
   Fe2+ + sirohydrochlorin -> 3 proton + Siroheme  (cytoplasm)
   Genes: H734_RS09105

16. Precorrin-5 C1-methyltransferase, step 2
   S-Adenosyl-L-methionine + Cobalt-precorrin-5b -> S-Adenosyl-L-homocysteine + cobalt-precorrin 6  (cytoplasm)
   Genes: 1295076.3.2180_13.peg

17. precorrin-6A reductase, EC 1.3.1.54
   cobalt-precorrin 6 + proton + Nicotinamide adenine dinucleotide phosphate - reduced -> cobalt-dihydro-precorrin 6 + Nicotinamide adenine dinucleotide phosphate  (cytoplasm)
   Genes: 1295076.3.2181_15.peg

18. precorrin-6Y C5,15-methyltransferase (decarboxylating), EC 2.1.1.132
   2 S-Adenosyl-L-methionine + cobalt-dihydro-precorrin 6 -> 2 S-Adenosyl-L-homocysteine + Carbon dioxide + cobalt-precorrin 8 + proton  (cytoplasm)
   Genes: 1295076.3.2179_21_17.peg

19. precorrin-8X methylmutase, EC 5.4.1.2
   cobalt-precorrin 8 <-> Cobyrinate  (cytoplasm)
   Genes: 1295076.3.2177_24.peg

20. Cob(II)yrinate a,c-diamide synthase (glutamine-hydrolysing), EC 6.3.1.-
   2 ATP + Cobyrinate + 2 L-glutamine + Water -> 2 ADP + Cob(II)yrinate a,c diamide + 2 L-glutamate + proton + Diphosphate  (cytoplasm)
   Genes: 1295076.3.337_27.peg

21. cob(II)yrinic acid a,c-diamide reductase, EC 1.16.8.1
   2 Cob(II)yrinate a,c diamide + Nicotinamide adenine dinucleotide - reduced -> 2 Cob(I)yrinate a,c diamide + proton + Nicotinamide adenine dinucleotide  (cytoplasm)
   Genes: H734_RS01735

22. cob(I)yrinic acid a,c-diamide adenosyltransferase, EC 2.5.1.17
   ATP + Cob(I)yrinate a,c diamide + proton -> Adenosyl cobyrinate diamide + triphosphate(5-)  (cytoplasm)
   Genes: 1295076.3.336_29.peg or 1295076.3.4069_30.peg

23. adenosylcobyric acid synthase (glutamine-hydrolysing), EC 6.3.5.10
   Adenosyl cobyrinate diamide + 4 ATP + 4 L-glutamine + 4 Water -> adenosyl-cobyric acid + 4 ADP + 4 L-glutamate + 4 proton + 4 hydrogenphosphate  (cytoplasm)
   Genes: 1295076.3.341.peg

24. adenosylcobinamide-phosphate synthase, EC 6.3.1.10
   adenosyl-cobyric acid + D-1-Aminopropan-2-ol O-phosphate + ATP -> Adenosyl cobinamide phosphate + ADP + proton + hydrogenphosphate  (cytoplasm)
   Genes: 1295076.3.339_33.peg

25. Oxygen Independent coproporphyrinogen-III oxidase, EC 1.3.99.22
   2 S-Adenosyl-L-methionine + Coproporphyrinogen III -> 2 Carbon dioxide + 2 5-Deoxyadenosine + 2 L-methionine + Protoporphyrinogen IX  (cytoplasm)
   Genes: H734_RS03075

26. protoporphyrinogen oxidase (anaerobic), EC 1.3.3.4
   3 Fumarate + Protoporphyrinogen IX -> Protoporphyrin + 3 Succinate  (cytoplasm)

27. precorrin-6A reductase, EC 1.3.1.54
   proton + Nicotinamide adenine dinucleotide phosphate - reduced + Precorrin 6A -> Nicotinamide adenine dinucleotide phosphate + Precorrin 6B  (cytoplasm)
   Genes: 1295076.3.2181_15.peg

28. precorrin-6Y C5,15-methyltransferase (decarboxylating), EC 2.1.1.132
   2 S-Adenosyl-L-methionine + Precorrin 6B -> 2 S-Adenosyl-L-homocysteine + Carbon dioxide + 2 proton + Precorrin 8  (cytoplasm)
   Genes: 1295076.3.2179_21_17.peg

29. precorrin-8X methylmutase, EC 5.4.1.2
   proton + Precorrin 8 -> Hydrogenobyrinate  (cytoplasm)
   Genes: 1295076.3.2177_24.peg

30. Hydrogenobyrinate  <=> Hydrogenobyrinate a,c diamide, EC 6.3.5.9, 6.3.5.11
   2 ATP + 2 L-glutamine + Water + Hydrogenobyrinate -> 2 ADP + 2 L-glutamate + proton + Hydrogenobyrinate a,c diamide + Diphosphate  (cytoplasm)
   Genes: 1295076.3.337_27.peg

31. cobaltochelatase, EC 6.6.1.2
   ATP + Co2+ + Water + Hydrogenobyrinate a,c diamide -> ADP + Cob(II)yrinate a,c diamide + 3 proton + hydrogenphosphate  (cytoplasm)
   Genes: 1295076.3.2215_47.peg or 1295076.3.2216_48.peg or 1295076.3.2220_49.peg

32. alpha-ribazole 5-phosphate phosphatase, EC 3.1.3.-
   N1-(5-Phospho-alpha-D-ribosyl)-5,6-dimethylbenzimidazole + Water -> hydrogenphosphate + N1-(alpha-D-ribosyl)-5,6-dimethylbenzimidazole  (cytoplasm)
   Genes: H734_RS01765

33. threonine-phosphate decarboxylase, EC 4.1.1.81
   proton + L-Threonine O-3-phosphate -> D-1-Aminopropan-2-ol O-phosphate + Carbon dioxide  (cytoplasm)
   Genes: 1295076.3.340.peg

Genes: 1295076.3.342_35.peg, 1295076.3.339_33.peg, 1295076.3.341.peg, H734_RS01755, 1295076.3.345_37.peg, WP_003455478.1, H734_RS01725, 1295076.3.2215_47.peg, 1295076.3.2216_48.peg, 1295076.3.2220_49.peg, 1295076.3.2175_9.peg, 1295076.3.2224_9.peg, 1295076.3.2180_13.peg, 1295076.3.2179_21_17.peg, 1295076.3.2181_15.peg, 1295076.3.2177_24.peg, H734_RS03075, 1295076.3.336_29.peg, 1295076.3.4069_30.peg, H734_RS01735, 1295076.3.337_27.peg, H734_RS09105, H734_RS29510, H734_RS04270, 1295076.3.2225.peg, 1295076.3.2176.peg, 1295076.3.2178_40.peg, H734_RS01765, 1295076.3.1839_1.peg, 1295076.3.5933_2.peg, 1295076.3.855_2.peg, 1295076.3.340.peg

Subsystem: Vitamin B12 metabolism